99656.0 (lanl/friendlyNets): Glycolysis / Gluconeogenesis
Organism: [Clostridium] fimetarium
8 reactions and 10 genes.
The model file names no subsystems; reactions are grouped by the subsystem or pathway that their identifiers have in BiGG, VMH, KEGG or MetaCyc, so a group may be only a fragment of its pathway.

1. ATP:oxaloacetate carboxy-lyase (transphosphorylating;phosphoenolpyruvate-forming), EC 4.1.1.49
   Oxaloacetate + ATP -> CO2 + Phosphoenolpyruvate + ADP  (cytosol)
   Genes: MCM1406519.1

2. D-Glyceraldehyde-3-phosphate:NAD+ oxidoreductase(phosphorylating), EC 1.2.1.12, 1.2.1.59
   Glyceraldehyde3-phosphate + NAD + Phosphate <-> 1,3-Bisphospho-D-glycerate + NADH + H+  (cytosol)
   Genes: MCM1406659.1

3. ATP:3-phospho-D-glycerate 1-phosphotransferase, EC 2.7.2.3
   3-Phosphoglycerate + ATP <-> ADP + 1,3-Bisphospho-D-glycerate  (cytosol)
   Genes: MCM1405840.1

4. beta-D-Glucose 6-phosphate ketol-isomerase, EC 5.3.1.9
   beta-D-Glucose 6-phosphate <-> D-fructose-6-phosphate  (cytosol)
   Genes: MCM1406408.1 or MCM1406233.1

5. D-glyceraldehyde-3-phosphate aldose-ketose-isomerase, EC 5.3.1.1
   Glyceraldehyde3-phosphate <-> Glycerone-phosphate  (cytosol)
   Genes: MCM1406555.1

6. 2-Phospho-D-glycerate 2,3-phosphomutase, EC 5.4.2.1, 5.4.2.11, 5.4.2.12
   2-Phospho-D-glycerate <-> 3-Phosphoglycerate  (cytosol)
   Genes: MCM1406504.1 or MCM1406428.1

7. alpha-D-Glucose 1-phosphate 1,6-phosphomutase, EC 5.4.2.2, 5.4.2.5
   Glucose-1-phosphate <-> D-glucose-6-phosphate  (cytosol)
   Genes: MCM1405049.1

8. D-glucose 1-epimerase, EC 5.1.3.3
   D-Glucose <-> beta-D-Glucose  (cytosol)
   Genes: MCM1405125.1